One subsystem of AGORA2 Enterococcus faecium E1576, a genome-scale metabolic model of Enterococcus faecium E1576, version 2.01: 7 reactions and 6 genes.

1. 4-hydroxy-tetrahydrodipicolinate synthase
   L-Aspartate 4-semialdehyde + Pyruvate ⇌ 4-hydroxy-tetrahydrodipicolinate + H2O + H+  (cytosol)
   Genes: 1138899.3.2402.peg

2. 4-hydroxy-tetrahydrodipicolinate reductase
   4-hydroxy-tetrahydrodipicolinate + H+ + NADH ⇌ H2O + NAD+ + 2,3,4,5-Tetrahydrodipicolinate  (cytosol)
   Genes: 1138899.3.2401.peg

3. L,L-diaminopimelate aminotransferase (irreversible)
   L-glutamate + H2O + H+ + 2,3,4,5-Tetrahydrodipicolinate → LL-2,6-Diaminoheptanedioate + 2-Oxoglutarate  (cytosol)
   Genes: 1138899.3.2400.peg

4. diaminopimelate epimerase, EC 5.1.1.7
   LL-2,6-Diaminoheptanedioate ⇌ meso-2,6-Diaminoheptanedioate  (cytosol)
   Genes: OIA_RS17890
   MetaNetX MNXR1432

5. Acetyl-L,L-diaminopimelate aminotransferase, EC 2.6.1.-
   2-Oxoglutarate + N6-Acetyl-LL-2,6-diaminoheptanedioate ⇌ N Acetyl L 2 amino 6 oxopimelate + L-glutamate  (cytosol)
   Genes: 1138899.3.2397.peg
   MetaNetX MNXR36038

6. N-acetyl-L,L-diaminopimelate deacetylase irreversible
   H2O + N6-Acetyl-LL-2,6-diaminoheptanedioate → LL-2,6-Diaminoheptanedioate + Acetate  (cytosol)
   Genes: 1138899.3.2403_17.peg

7. lysine decarboxylase, EC 4.1.1.18
   H+ + L-lysine → 1,5-Diaminopentane + CO2  (cytosol)
   MetaNetX MNXR3346

Genes: 1138899.3.2400.peg, 1138899.3.2401.peg, 1138899.3.2402.peg, 1138899.3.2397.peg, 1138899.3.2403_17.peg, OIA_RS17890

Subsystem: Lysine metabolism